One subsystem of GCA_003697165.2 (dienerlab/2026_strain_course), a genome-scale metabolic model of an organism or community that the file does not name: 5 reactions and 2 genes.

- H2O + Deoxycholoyl-CoA => 2 H+ + CoA + Deoxycholate in the cytosol. deoxycholoyl-CoA hydrolase (EC 2.8.3.25), encoded by CP033092_2_3732.
- NAD + 3-dehydrocholoyl-CoA => H+ + NADH + 3-dehydro-delta4-choloyl-CoA in the cytosol. BAI3OXO-OXRED-RXN (EC 1.3.1.115), encoded by CP033092_2_620.
- NAD + 3-dehydrochenodeoxycholoyl-CoA <=> H+ + NADH + 7alpha-hydroxy-3-oxochol-4-en-24-oyl-CoA in the cytosol. 3-oxocholoyl-CoA 4-desaturase (EC 1.3.1.115), encoded by CP033092_2_620.
- H+ + Cholate + 12alpha-hydroxy-3-oxochol-4,6-dien-24-oyl-CoA => Choloyl-CoA + 12alpha-Hydroxy-3-oxochola-4,6-dienoate in the cytosol. bile acid CoA-transferase (EC 2.8.3.25), encoded by CP033092_2_3732.
- H+ + Chenodiol + 3-oxo-delta4,6-7-deoxy-chenodeoxycholoyl-CoA => Chenodeoxycholoyl-CoA + 3-oxochol-4,6-dienoate-c0 in the cytosol. bile acid CoA-transferase (EC 2.8.3.25), encoded by CP033092_2_3732.

Genes: CP033092_2_3732, CP033092_2_620

Subsystem: bile acid 7alpha-dehydroxylation